One subsystem of SRR9220161.asm1 (Gibbons-Lab/2021_microbiome_course_data), a genome-scale metabolic model of an organism or community that the file does not name: 17 reactions and 21 genes.
The model file names no subsystems; reactions are grouped by the subsystem or pathway that their identifiers have in BiGG, VMH, KEGG or MetaCyc, so a group may be only a fragment of its pathway.

1. Alkaline phosphatase  Dihydroneopterin, EC 3.1.3.1
   2-Amino-4-hydroxy-6-(erythro-1,2,3-trihydroxypropyl)dihydropteridine triphosphate + 3 H2O => Dihydroneopterin + 2 H+ + 3 Phosphate  (cytosol)
   Genes: k141_214_34 or k141_232_12
   KEGG R04620; MetaNetX MNXR139295

2. Folate reductase, EC 1.5.1.3
   Folate + Nicotinamide adenine dinucleotide phosphate - reduced + H+ => 7,8-Dihydrofolate + Nicotinamide adenine dinucleotide phosphate  (cytosol)
   Genes: k141_279_63
   Rhea 31103, 31104; KEGG R02236; MetaNetX MNXR97400

3. Glycolaldehyde dehydrogenase, EC 1.2.1.21
   Glycolaldehyde + H2O + Nicotinamide adenine dinucleotide => Glycolate + 2 H+ + Nicotinamide adenine dinucleotide - reduced  (cytosol)
   Genes: k141_106_12 or k141_1_1 or k141_1_25 or k141_201_13 or k141_98_51
   Rhea 20001, 20002; KEGG R01333; MetaNetX MNXR100060

4. 2-amino-4-hydroxy-6-hydroxymethyldihydropteridine diphosphokinase
   2 Amino 4 hydroxy 6 hydroxymethyl 7 8 dihydropteridine + ATP => 2 Amino 4 hydroxy 6 hydroxymethyl 7 8 dihydropteridine diphosphate + AMP + H+  (cytosol)
   Genes: k141_35_9 or k141_55_46
   MetaNetX MNXR138523

5. Dihydropteroate synthase, EC 2.5.1.15
   2 Amino 4 hydroxy 6 hydroxymethyl 7 8 dihydropteridine diphosphate + 4-Aminobenzoate => Dihydropteroate + Diphosphate  (cytosol)
   Genes: k141_55_46
   MetaNetX MNXR143108

6. Aminomethyltransferase, EC 2.1.2.10
   5-Formyltetrahydrofolate + H+ => H2O + 5,10-Methenyltetrahydrofolate  (cytosol)
   Genes: k141_62_15 or k141_62_21
   Rhea 34767, 34768; KEGG R02300; MetaNetX MNXR99614

7. Methenyltetrahydrofolate cyclohydrolase, EC 1.5.1.15, 3.5.4.9
   H2O + 5,10-Methenyltetrahydrofolate <=> 10-Formyltetrahydrofolate + H+  (cytosol)
   Genes: k141_57_4
   Rhea 23700, 23701; KEGG R01655; MetaNetX MNXR101748

8. Formyltetrahydrofolate deformylase, EC 3.5.1.10
   10-Formyltetrahydrofolate + H2O => Formate + H+ + 5,6,7,8-Tetrahydrofolate  (cytosol)
   Genes: k141_64_7
   Rhea 19833, 19834; KEGG R00944; MetaNetX MNXR99669

9. Formate-tetrahydrofolate ligase, EC 6.3.4.3
   ATP + Formate + 5,6,7,8-Tetrahydrofolate => 10-Formyltetrahydrofolate + ADP + Phosphate  (cytosol)
   Genes: k141_57_4
   Rhea 20221, 20222; KEGG R00943; MetaNetX MNXR99672

10. Glycine Cleavage System, EC 1.4.4.2, 1.8.1.4, 2.1.2.10
   Glycine + Nicotinamide adenine dinucleotide + 5,6,7,8-Tetrahydrofolate => CO2 + 5,10-Methylenetetrahydrofolate + Nicotinamide adenine dinucleotide - reduced + Ammonium  (cytosol)
   Genes: k141_62_22 or (k141_251_21 and k141_62_21 and k141_62_22 and k141_62_23)
   Rhea 27758, 27759; KEGG R01221; MetaNetX MNXR100330

11. Methylenetetrahydrofolate dehydrogenase (NADP), EC 1.5.1.5
   5,10-Methylenetetrahydrofolate + Nicotinamide adenine dinucleotide phosphate <=> 5,10-Methenyltetrahydrofolate + Nicotinamide adenine dinucleotide phosphate - reduced  (cytosol)
   Genes: k141_57_4
   Rhea 22812, 22813; KEGG R01220; MetaNetX MNXR101749

12. Methenyltetrahydrofolate cyclohydrolase, EC 1.5.1.15, 3.5.4.9
   H2O + 5,10-Methenyltetrahydrofolate => 10-Formyltetrahydrofolate + H+  (cytosol)
   Genes: k141_57_4
   Rhea 23700, 23701; KEGG R01655; MetaNetX MNXR101748

13. Tetrahydrofolate aminomethyltransferase, EC 2.1.2.10
   H2O + 5,10-Methenyltetrahydrofolate => 5-Formyltetrahydrofolate + H+  (cytosol)
   Genes: k141_275_32
   Rhea 34767, 34768; KEGG R02300; MetaNetX MNXR99614

14. 5 formethyltetrahydrofolate cyclo ligase, EC 6.3.3.2
   5-Formyltetrahydrofolate + ATP => ADP + 5,10-Methenyltetrahydrofolate + Phosphate  (cytosol)
   Genes: k141_62_15
   Rhea 10488, 10489; KEGG R02301; MetaNetX MNXR99668

15. Methylenetetrahydrofolate dehydrogenase  NAD, EC 1.5.1.15
   5,10-Methylenetetrahydrofolate + Nicotinamide adenine dinucleotide => 5,10-Methenyltetrahydrofolate + Nicotinamide adenine dinucleotide - reduced  (cytosol)
   Genes: k141_57_4 or k141_84_1
   Rhea 22892, 22893; KEGG R01218; MetaNetX MNXR101750

16. 5,10-methylenetetrahydrofolate reductase (NADH), EC 1.5.1.20
   2 H+ + 5,10-Methylenetetrahydrofolate + Nicotinamide adenine dinucleotide - reduced => 5-Methyltetrahydrofolate + Nicotinamide adenine dinucleotide  (cytosol)
   Genes: k141_13_47
   Rhea 19821, 19822; KEGG R07168; MetaNetX MNXR101751

17. 5 10 methylenetetrahydrofolatereductase  NADPH, EC 1.5.1.20
   2 H+ + 5,10-Methylenetetrahydrofolate + Nicotinamide adenine dinucleotide phosphate - reduced => 5-Methyltetrahydrofolate + Nicotinamide adenine dinucleotide phosphate  (cytosol)
   Genes: k141_13_47 or k141_84_10
   Rhea 19817, 19818; KEGG R01224; MetaNetX MNXR101752

Subsystem: Folate Metabolism